output (mishakula-group/BioEMMA_article): testosterone and androsterone degradation to androstendione
Organism: an organism or community that the file does not name
6 reactions and 1 gene.

- NAD + Testosterone ⇌ H+ + NADH + Androstenedione in the cytosol. Testosterone:NAD+ 17-oxidoreductase (EC 1.1.1.51), encoded by BJKHBEAE_00535.
- NADP + Testosterone ⇌ H+ + NADPH + Androstenedione in the cytosol. Testosterone:NADP+ 17-oxidoreductase (EC 1.1.1.51), encoded by BJKHBEAE_00535.
- NAD + Estradiol ⇌ H+ + NADH + Estrone in the cytosol. Estradiol-17beta:NAD+ 17-oxidoreductase (EC 1.1.1.51), encoded by BJKHBEAE_00535.
- NADP + Estradiol ⇌ H+ + NADPH + Estrone in the cytosol. Estradiol-17beta:NADP+ 17-oxidoreductase (EC 1.1.1.51), encoded by BJKHBEAE_00535.
- NAD + Androstenediol ⇌ H+ + NADH + DHA in the cytosol. Androst-5-ene-3beta,17beta-diol:NAD+ oxidoreductase (EC 1.1.1.51), encoded by BJKHBEAE_00535.
- NADP + Androstenediol ⇌ H+ + NADPH + DHA in the cytosol. Androst-5-ene-3beta,17beta-diol:NADP+ oxidoreductase (EC 1.1.1.51), encoded by BJKHBEAE_00535.